Organism: Saccharomyces cerevisiae
Category: Metabolite Pathway / Metabolic

## Summary
The biosynthesis of cardiolipin (CL) begins in the endoplasmic reticulum. Glycerone phosphate interacts with an NADPH resulting in the release of NADP and glycerol 3-phosphate. Glycerol 3-phosphate reacts with glycerol-3-phosphate O-acyltransferase resulting in the release of 1-acyl-sn-glycerol 3-phosphate (lysophosphatidic acid or LysoPA). The resulting compound reacts with an acyl-CoA via lysophosphatidate acyltransferase, resulting in the release of a phosphatidic acid (PA or 1,2-diacyl-sn-glycerol 3-phosphate). Phosphatidic acid is transported to the mitochondrial outer membrane. Once in, it gets transported into the mitochondrial inner membrane. The phosphatidic acid reacts with cytidine triphosphate through a phosphatidate cytidyltransferase resulting in the release of a CDP-diacylglycerol (CDP-DG). The resulting compound reacts with a glycerol 3-phosphate through a CDP-diacylglycerol-glycerol-3-phosphate 3-phosphatidyltransferase resulting in the release of cytidine monophosphate and phosphatidylglycerophosphate (PGP). PGP reacts with phosphatidylglycerophosphatase GEP4 resulting in the release of phosphatidylglycerol (PG). PG reacts with a CDP-DG through a cardiolipin synthase resulting in the release of CL and cytidine monophosphate. Cardiolipin remodelling begins with the removal of an acyl chain to form 1-monolysocardiolipin (1-MLCL) via the lipase Cld1p. This is followed by the enzyme Taz1p transferring an acyl chain from a phospholipid (e.g. phosphatidylcholine) to reform cardiolipin.

## Steps
1. Hydrogen Ion + Glycerone phosphate + NADPH => NADP + Glycerol 3-phosphate
2. (2E)-Hexadecenoyl-CoA + Glycerol 3-phosphate => Coenzyme A + 1-palmitoylglycerol 3-phosphate; catalysed by Glycerol-3-phosphate O-acyltransferase (GPT2, SCT1)
3. Palmityl-CoA + 1-palmitoylglycerol 3-phosphate => Coenzyme A + PA(10:0/18:1(9Z)); catalysed by oleoyl-CoA: lysophosphatidate acyltransferase (LOA1, ALE1, TGL4, SLC1, TGL5)
4. Transport: PA(10:0/18:1(9Z)) [Mitochondrial Outer Membrane] => PA(10:0/18:1(9Z)) [Inner Membrane]; transporter: Ups1/Mdm35p heterodimer (UPS1, MDM35)
5. Transport: PA(10:0/18:1(9Z)) [Endoplasmic Reticulum] => PA(10:0/18:1(9Z)) [Mitochondrial Outer Membrane]; transporter: ERMES COMPLEX (MMM1, MDM12, MDM10, MDM34)
6. Cytidine triphosphate + Hydrogen Ion + PA(10:0/18:1(9Z)) => CDP-DG(10:0/18:1(9Z)) + Pyrophosphate; catalysed by Phosphatidate cytidylyltransferase (CDS1, TAM41); EC 2.7.7.41
7. CDP-DG(10:0/18:1(9Z)) + Glycerol 3-phosphate => Cytidine monophosphate + PGP(16:0/16:0) + Hydrogen Ion; catalysed by CDP-diacylglycerol--glycerol-3-phosphate 3-phosphatidyltransferase (PGS1); EC 2.7.8.5
8. Water + PGP(16:0/16:0) => PG(16:0/16:0) + Phosphate; catalysed by Phosphatidylglycerophosphatase GEP4, mitochondrial (GEP4); EC 3.1.3.27
9. PG(16:0/16:0) + CDP-DG(20:1(11Z)/22:0) => Cytidine monophosphate + Hydrogen Ion + CL(10:0/18:1(9Z)/20:1(11Z)/22:0); catalysed by Cardiolipin synthase (CMP-forming) (CRD1); EC 2.7.8.41
10. CL(10:0/18:1(9Z)/20:1(11Z)/22:0) => CL(10:0/18:1(9Z)/20:1(11Z)/22:0) (the change is not specified)
11. CL(10:0/18:1(9Z)/20:1(11Z)/22:0) => 1-MLCL(0:0/16:0/16:0/16:0); catalysed by lipase Cldp1 (CENPK1137D_3078)
12. 1-MLCL(0:0/16:0/16:0/16:0) => 2-MLCL(16:0/16:0/16:0/0:0)
13. 2-MLCL(16:0/16:0/16:0/0:0) => 2-MLCL(16:0/16:0/16:0/0:0) (the change is not specified)
14. 2-MLCL(16:0/16:0/16:0/0:0) => CL(10:0/18:1(9Z)/20:1(11Z)/22:0); catalysed by transacylase Taz1p (CENPK1137D_1833)

## Proteins
Glycerol-3-phosphate O-acyltransferase 2 (GPT2, P36148); Glycerol-3-phosphate O-acyltransferase 1 (SCT1, P32784); acyl-CoA:lyso-phospholipid acyltransferase (ALE1, Q08548); Probable 1-acyl-sn-glycerol-3-phosphate acyltransferase (SLC1, P33333); Lipase 4 (TGL4, P36165); Lysophosphatidic acid:oleoyl-CoA acyltransferase 1 (LOA1, Q06508); Lipase 5 (TGL5, Q12043); CDP-diacylglycerol--glycerol-3-phosphate 3-phosphatidyltransferase (PGS1, P25578); Phosphatidate cytidylyltransferase, mitochondrial (TAM41, P53230); Phosphatidylglycerophosphatase GEP4, mitochondrial (GEP4, P38812); Protein UPS1, mitochondrial (UPS1, Q05776); Mitochondrial distribution and morphology protein 34 (MDM34, P53083); Phosphatidate cytidylyltransferase (CDS1, P38221); Mitochondrial distribution and morphology protein 35 (MDM35, O60200); Maintenance of mitochondrial morphology protein 1 (MMM1, P41800); Mitochondrial distribution and morphology protein 10 (MDM10, P18409); Mitochondrial distribution and morphology protein 12 (MDM12, Q92328); Cardiolipin synthase (CMP-forming) (CRD1, Q07560); lipase Cldp1 (CENPK1137D_3078, N1P9W4); transacylase Taz1p (CENPK1137D_1833, N1NWI7)

## Metabolites
(2E)-Hexadecenoyl-CoA; 1-MLCL(0:0/16:0/16:0/16:0); 1-palmitoylglycerol 3-phosphate; 2-MLCL(16:0/16:0/16:0/0:0); CDP-DG(10:0/18:1(9Z)); CDP-DG(20:1(11Z)/22:0); CL(10:0/18:1(9Z)/20:1(11Z)/22:0); Coenzyme A; Cytidine monophosphate; Cytidine triphosphate; Glycerol 3-phosphate; Glycerone phosphate; Hydrogen Ion; NADP; NADPH; PA(10:0/18:1(9Z)); PG(16:0/16:0); PGP(16:0/16:0); Palmityl-CoA; Phosphate; Pyrophosphate; Water

## References
PMID 8196651, PMID 7961476, PMID 15210723, PMID 7476212, PMID 8789261, PMID 9169874, PMID 11544256, PMID 8196765, PMID 24374639, PMID 7608137, PMID 1332308, PMID 8972579, PMID 8203164

Pathway: Cardiolipin Biosynthesis CL(10:0/18:1(9Z)/20:1(11Z)/22:0) (SMP0004991, PW005789)